469618.10 (emmamglass/PATHGENN): Phosphonate and phosphinate metabolism
Organism: Fusobacterium varium ATCC 27725
4 reactions and 6 genes.
The model file names no subsystems; reactions are grouped by the subsystem or pathway that their identifiers have in BiGG, VMH, KEGG or MetaCyc, so a group may be only a fragment of its pathway.
Identifiers like mrm:A7982_08317 are KEGG genes, often of other species, which seem to stand in for this genome's matching genes.

reaction | equation | compartment | EC | gene rule | PMID
rxn00462_c: Phosphoenolpyruvate 2,3-phosphonomutase | 3-Phosphonopyruvate => Phosphoenolpyruvate + H+ | cytosol | 5.4.2.9 | mrm:A7982_08317 | -
rxn02900_c: (2-Aminoethyl)phosphonate:pyruvate aminotransferase | Ciliatine + Pyruvate <=> L-Alanine + Phosphonoacetaldehyde | cytosol | 2.6.1.37 | ful:C4N20_00555 or tde:TDE1415 or bmeg:BG04_3080 | -
rxn00537_c: 2-Phosphonoacetaldehyde phosphonohydrolase | Phosphonoacetaldehyde + H2O => Phosphate + H+ + Acetaldehyde | cytosol | 3.11.1.1 | ful:C4N20_00550 | -
rxn14043_c: acetyl-CoA:demethylphosphinothricin N-acetyltransferase | Demethylphosphinothricin + Acetyl-CoA <=> N-Adpt + CoA + H+ | cytosol | 2.3.1.-, 2.3.1.183 | vcy:IX92_06020 | -